Path2Models BMID000000141830: Citrate cycle (TCA cycle)
Organism: Rickettsia japonica (strain ATCC VR-1363 / YH)
23 reactions and 23 genes.
The model assigns no subsystems; reactions are grouped by the KEGG pathway of their KEGG reaction, so a group may be only a fragment of its pathway. Arrows are two-way because the pipeline did not curate directions.

reaction | equation | compartment | EC | gene rule | PMID
MNXR5404_i: oxalosuccinate carboxy-lyase (2-oxoglutarate-forming) | H(+) + oxalatosuccinate(3-) <-> CO(2) + 2-oxoglutarate | intracellular | 1.1.1.41, 1.1.1.42, 4.1.1.- | RJP_RS01890 [RJP_0282] or MetaCyc_GJUC_282_MONOMER | -
MNXR59171_i: R00621 | 2 H(+) + 2-oxoglutarate + Thiamine diphosphate <-> CO(2) + 3-Carboxy-1-hydroxypropyl-ThPP | intracellular | 1.2.4.2 | RJP_RS01250 [RJP_0186] or odhB [RJP_0185] or lpdA [RJP_0556] or lpdA [RJP_0916] | -
MNXR59473_i: R03316 | [Dihydrolipoyllysine-residue succinyltransferase] S-succinyldihydrolipoyllysine + Thiamine diphosphate <-> 3-Carboxy-1-hydroxypropyl-ThPP + Enzyme N6-(lipoyl)lysine | intracellular | 1.2.4.2 | RJP_RS01250 [RJP_0186] or odhB [RJP_0185] or lpdA [RJP_0556] or lpdA [RJP_0916] | -
MNXR59470_i: R03270 | H(+) + [Dihydrolipoyllysine-residue acetyltransferase] S-acetyldihydrolipoyllysine + Thiamine diphosphate <-> 2-Hydroxyethyl-ThPP + Enzyme N6-(lipoyl)lysine | intracellular | 1.2.4.1 | pdhA [RJP_0277] or RJP_RS01865 [RJP_0278] or RJP_RS03630 [RJP_0528] or lpdA [RJP_0556] or lpdA [RJP_0916] | -
MNXR59103_i: pyruvate:thiamin diphosphate acetaldehydetransferase (decarboxylating) | H(+) + H(+) + pyruvate + Thiamine diphosphate <-> CO(2) + 2-Hydroxyethyl-ThPP | intracellular | 1.2.4.1, 2.2.1.6, 4.1.1.1 | pdhA [RJP_0277] or RJP_RS01865 [RJP_0278] or RJP_RS03630 [RJP_0528] or lpdA [RJP_0556] or lpdA [RJP_0916] or MetaCyc_GJUC_277_MONOMER or MetaCyc_GJUC_278_MONOMER | -
MNXR56605_i: pyruvate:ferredoxin 2-oxidoreductase (CoA-acetylating) | H(+) + CO(2) + reduced ferredoxin + acetyl-CoA(4-) <-> CoA + oxidized ferredoxin + pyruvate | intracellular | 1.2.7.-, 1.2.7.1 | pdhA [RJP_0277] or RJP_RS01865 [RJP_0278] or RJP_RS03630 [RJP_0528] or lpdA [RJP_0556] or lpdA [RJP_0916] | -
MNXR3972_i: 2-oxoglutarate:ferredoxin oxidoreductase (decarboxylating) | 2 H(+) + CO(2) + 2 reduced ferredoxin + succinyl-CoA(5-) <-> CoA + 2 oxidized ferredoxin + 2-oxoglutarate | intracellular | 1.2.7.3 | odhB [RJP_0185] or RJP_RS01250 [RJP_0186] or lpdA [RJP_0556] or lpdA [RJP_0916] | -
MNXR31728_i: Isocitrate:NAD+ oxidoreductase (decarboxylating) | NAD(+) + isocitrate(3-) <-> NADH(2-) + CO(2) + 2-oxoglutarate | intracellular | 1.1.1.286, 1.1.1.41 | RJP_RS01890 [RJP_0282] | -
MNXR4383_i: ATP:oxaloacetate carboxy-lyase (transphosphorylating;phosphoenolpyruvate-forming) | CO(2) + ADP + phosphoenolpyruvate <-> ATP + oxaloacetate | intracellular | 4.1.1.49 | - | -
MNXR1298_i: acetyl-CoA:oxaloacetate C-acetyltransferase (thioester-hydrolysing) | H2O + acetyl-CoA(4-) + oxaloacetate <-> H(+) + CoA + citrate | intracellular | 2.3.3.1, 2.3.3.3, 4.1.3.7 | RJP_RS06660 [RJP_0961] or MetaCyc_GJUC_961_MONOMER | -
MNXR443_i: citrate hydro-lyase (cis-aconitate-forming) | H2O + cis-aconitate(3-) <-> citrate | intracellular | 4.2.1.3, 4.2.1.4 | acnA [RJP_0910] or MetaCyc_GJUC_910_MONOMER | -
MNXR389_i: acetyl-CoA:oxaloacetate C-acetyltransferase [(pro-S)-carboxymethyl-forming, ADP-phosphorylating] | CoA + citrate + ATP <-> acetyl-CoA(4-) + oxaloacetate + ADP + phosphate | intracellular | 2.3.3.8, 4.1.3.6 | RJP_RS06660 [RJP_0961] | -
MNXR15075_i: acetyl-CoA:enzyme N6-(dihydrolipoyl)lysine S-acetyltransferase | dihydrolipoylprotein + acetyl-CoA(4-) <-> CoA + [Dihydrolipoyllysine-residue acetyltransferase] S-acetyldihydrolipoyllysine | intracellular | 2.3.1.12 | RJP_RS03630 [RJP_0528] or pdhA [RJP_0277] or RJP_RS01865 [RJP_0278] or lpdA [RJP_0556] or lpdA [RJP_0916] | -
MNXR3464_i: (S)-malate:NAD+ oxidoreductase | H(+) + NADH(2-) + oxaloacetate <-> NAD(+) + (S)-malate | intracellular | 1.1.1.299, 1.1.1.37, 1.1.1.38 | mdh [RJP_0405] | -
MNXR2338_i: (S)-malate hydro-lyase (fumarate-forming) | H2O + fumarate(2-) <-> (S)-malate | intracellular | 4.2.1.2 | fumC [RJP_0768] or MetaCyc_GJUC_768_MONOMER | -
MNXR60456_i: enzyme N6-(dihydrolipoyl)lysine:NAD+ oxidoreductase | H(+) + NADH(2-) + Enzyme N6-(lipoyl)lysine <-> dihydrolipoylprotein + NAD(+) | intracellular | 1.8.1.4 | lpdA [RJP_0556] or lpdA [RJP_0916] or odhB [RJP_0185] or RJP_RS01250 [RJP_0186] or pdhA [RJP_0277] or RJP_RS01865 [RJP_0278] or RJP_RS03630 [RJP_0528] | -
MNXR15076_i: succinyl-CoA:enzyme N6-(dihydrolipoyl)lysine S-succinyltransferase | dihydrolipoylprotein + succinyl-CoA(5-) <-> CoA + [Dihydrolipoyllysine-residue succinyltransferase] S-succinyldihydrolipoyllysine | intracellular | 2.3.1.61 | odhB [RJP_0185] or RJP_RS01250 [RJP_0186] or lpdA [RJP_0556] or lpdA [RJP_0916] | -
MNXR35657_i: Isocitrate:NADP+ oxidoreductase | H(+) + oxalatosuccinate(3-) + NADPH <-> NADP(+) + isocitrate(3-) | intracellular | 1.1.1.42 | RJP_RS01890 [RJP_0282] | -
MNXR30609_i: isocitrate hydro-lyase (cis-aconitate-forming) | H2O + cis-aconitate(3-) <-> isocitrate(3-) | intracellular | 4.2.1.3 | acnA [RJP_0910] | -
MNXR4958_i: Succinate:CoA ligase (ADP-forming) | ADP + phosphate + succinyl-CoA(5-) <-> CoA + succinate(2-) + ATP | intracellular | 6.2.1.4, 6.2.1.5 | sucD [RJP_0463] or sucC [RJP_0464] | -
MNXR55927_i: Succinate:CoA ligase (GDP-forming) | H(+) + CoA + succinate(2-) + GTP <-> GDP(2-) + phosphate + succinyl-CoA(5-) | intracellular | 6.2.1.4 | sucD [RJP_0463] or sucC [RJP_0464] | -
MNXR59181_i: Succinate:CoA ligase (IDP-forming) | H(+) + phosphate + IDP + succinyl-CoA(5-) <-> CoA + succinate(2-) + ITP(3-) | intracellular | 6.2.1.4 | sucD [RJP_0463] or sucC [RJP_0464] | -
MNXR35686_i: Succinate:ubiquinone oxidoreductase | succinate(2-) + Ubiquinone <-> Ubiquinol + fumarate(2-) | intracellular | 1.3.5.1 | RJP_RS00410 [RJP_0043] or sdhC [RJP_0130] or sdhD [RJP_0131] or sdhA [RJP_0132] | -